Biosynthesis of secondary metabolites - Pseudoalteromonas maricaloris DSM 15914 (part 3 of 3)
KEGG pathway pmaz01110
Organism: Pseudoalteromonas maricaloris DSM 15914 (Prokaryotes > Bacteria > other Gammaproteobacteria > Pseudoalteromonas)
Derived from the reference map by orthology, which does not show that the pathway is active here.

[Further reactions]
* N-Acetyl-L-glutamate 5-semialdehyde <=> N-Acetyl-L-glutamate 5-phosphate. N-Acetyl-L-glutamate 5-semialdehyde + Orthophosphate + NADP+ <=> N-Acetyl-L-glutamate 5-phosphate + NADPH + H+ (R03443, EC 1.2.1.38). Catalysed by N-acetyl-gamma-glutamyl-phosphate reductase: argC (R5H13_16530).
* S-Adenosylmethioninamine + Putrescine <=> Spermidine. S-Adenosylmethioninamine + Putrescine <=> 5'-Methylthioadenosine + Spermidine (R01920, EC 2.5.1.16). Catalysed by spermidine synthase: R5H13_01245, R5H13_13955, speE (R5H13_18015).
* sn-Glycerol 3-phosphate <=> Glycerone phosphate. sn-Glycerol 3-phosphate + NAD+ <=> Glycerone phosphate + NADH + H+ (R00842, EC 1.1.1.94). Catalysed by glycerol-3-phosphate dehydrogenase (NAD(P)+): gpsA (R5H13_15635).
* sn-Glycerol 3-phosphate <=> Glycerone phosphate. sn-Glycerol 3-phosphate + NADP+ <=> Glycerone phosphate + NADPH + H+ (R00844, EC 1.1.1.94). Catalysed by glycerol-3-phosphate dehydrogenase (NAD(P)+): gpsA.
* sn-Glycerol 3-phosphate <=> 1-Acyl-sn-glycerol 3-phosphate. sn-Glycerol 3-phosphate + Acyl-CoA <=> 1-Acyl-sn-glycerol 3-phosphate + CoA (R00851, EC 2.3.1.15). Catalysed by glycerol-3-phosphate O-acyltransferase: plsB (R5H13_01110).
* sn-Glycerol 3-phosphate <=> 1-Acyl-sn-glycerol 3-phosphate. Acyl phosphate + sn-Glycerol 3-phosphate <=> 1-Acyl-sn-glycerol 3-phosphate + Orthophosphate (R12241, EC 2.3.1.275). Catalysed by acyl phosphate:glycerol-3-phosphate acyltransferase: plsY (R5H13_15290).
* D-Ribulose 5-phosphate <=> D-Xylulose 5-phosphate (R01529, EC 5.1.3.1). Catalysed by ribulose-phosphate 3-epimerase: rpe (R5H13_01835).
* 2-Polyprenyl-6-methoxyphenol <=> 2-Polyprenyl-6-methoxy-1,4-benzoquinone. 2-Polyprenyl-6-methoxyphenol + Oxygen <=> 2-Polyprenyl-6-methoxy-1,4-benzoquinone + H2O (R08773, EC 1.14.13.-). Catalysed by 2-octaprenyl-6-methoxyphenol hydroxylase: ubiH.
* 2-Polyprenyl-6-methoxy-1,4-benzoquinone <=> 2-Polyprenyl-3-methyl-6-methoxy-1,4-benzoquinone. 2-Polyprenyl-6-methoxy-1,4-benzoquinone + S-Adenosyl-L-methionine <=> 2-Polyprenyl-3-methyl-6-methoxy-1,4-benzoquinone + S-Adenosyl-L-homocysteine (R08774). Catalysed by demethylmenaquinone methyltransferase / 2-methoxy-6-polyprenyl-1,4-benzoquinol methylase: ubiE.
* 2-Polyprenyl-3-methyl-6-methoxy-1,4-benzoquinone <=> 2-Polyprenyl-3-methyl-5-hydroxy-6-methoxy-1,4-benzoquinone. 2-Polyprenyl-3-methyl-6-methoxy-1,4-benzoquinone + Reduced acceptor + Oxygen <=> 2-Polyprenyl-3-methyl-5-hydroxy-6-methoxy-1,4-benzoquinone + Acceptor + H2O (R08775, EC 1.14.13.-). Catalysed by 3-demethoxyubiquinol 3-hydroxylase: R5H13_04020.
* D-Fructose 6-phosphate <=> D-Fructose 1,6-bisphosphate. ATP + D-Fructose 6-phosphate <=> ADP + D-Fructose 1,6-bisphosphate (R00756, EC 2.7.1.11). Catalysed by 6-phosphofructokinase 1: R5H13_14930.
* D-Fructose 1,6-bisphosphate <=> Glycerone phosphate + D-Glyceraldehyde 3-phosphate (R01068, EC 4.1.2.13). Catalysed by fructose-bisphosphate aldolase, class II: fba (R5H13_15775).
* D-Glyceraldehyde 3-phosphate <=> Glycerone phosphate (R01015, EC 5.3.1.1). Catalysed by triosephosphate isomerase (TIM): tpiA (R5H13_11290).
* D-Glyceraldehyde 3-phosphate <=> 3-Phospho-D-glyceroyl phosphate. D-Glyceraldehyde 3-phosphate + Orthophosphate + NAD+ <=> 3-Phospho-D-glyceroyl phosphate + NADH + H+ (R01061, EC 1.2.1.12). Catalysed by glyceraldehyde 3-phosphate dehydrogenase (phosphorylating): gap (R5H13_07720), R5H13_07915.
* D-Glyceraldehyde 3-phosphate + D-Fructose 6-phosphate <=> D-Erythrose 4-phosphate + D-Xylulose 5-phosphate. D-Fructose 6-phosphate + D-Glyceraldehyde 3-phosphate <=> D-Erythrose 4-phosphate + D-Xylulose 5-phosphate (R01067, EC 2.2.1.1). Catalysed by transketolase: R5H13_13320, R5H13_13325, tkt (R5H13_15010).
* D-Glyceraldehyde 3-phosphate + Sedoheptulose 7-phosphate <=> D-Xylulose 5-phosphate + D-Ribose 5-phosphate. Sedoheptulose 7-phosphate + D-Glyceraldehyde 3-phosphate <=> D-Ribose 5-phosphate + D-Xylulose 5-phosphate (R01641, EC 2.2.1.1). Catalysed by transketolase: R5H13_13320, R5H13_13325, tkt.
* D-Ribose 5-phosphate <=> 5-Phospho-alpha-D-ribose 1-diphosphate. ATP + D-Ribose 5-phosphate <=> AMP + 5-Phospho-alpha-D-ribose 1-diphosphate (R01049, EC 2.7.6.1). Catalysed by ribose-phosphate pyrophosphokinase: R5H13_04100, prs (R5H13_18490).
* D-Ribose 5-phosphate <=> D-Ribulose 5-phosphate (R01056, EC 5.3.1.6). Catalysed by ribose 5-phosphate isomerase A: rpiA (R5H13_14460).
* D-Glyceraldehyde 3-phosphate + Sedoheptulose 7-phosphate <=> D-Erythrose 4-phosphate + D-Fructose 6-phosphate. Sedoheptulose 7-phosphate + D-Glyceraldehyde 3-phosphate <=> D-Erythrose 4-phosphate + D-Fructose 6-phosphate (R08575, EC 2.2.1.2). Catalysed by transaldolase: tal (R5H13_14255).
* D-Fructose 6-phosphate <=> D-Fructose 1,6-bisphosphate. D-Fructose 1,6-bisphosphate + H2O <=> D-Fructose 6-phosphate + Orthophosphate (R00762, EC 3.1.3.11). Catalysed by fructose-1,6-bisphosphatase I: R5H13_16545.
* 2-Oxoadipate <=> Glutaryl-CoA. 2-Oxoadipate + CoA + NAD+ <=> Glutaryl-CoA + CO2 + NADH + H+ (R01933, EC 1.2.1.-). Catalysed by dihydrolipoyl dehydrogenase: lpdA, R5H13_21980; 2-oxoglutarate dehydrogenase E2 component (dihydrolipoamide succinyltransferase): odhB.
* Indole <=> L-Tryptophan. L-Serine + Indole <=> L-Tryptophan + H2O (R00674, EC 4.2.1.20). Catalysed by tryptophan synthase alpha chain: trpA; tryptophan synthase beta chain: trpB.
* S-Adenosyl-L-methionine <=> S-Adenosylmethioninamine. S-Adenosyl-L-methionine + H+ <=> S-Adenosylmethioninamine + CO2 (R00178, EC 4.1.1.50). Catalysed by S-adenosylmethionine decarboxylase: speD (R5H13_01885).
* L-Arginine <=> Agmatine. L-Arginine <=> Agmatine + CO2 (R00566, EC 4.1.1.19). Catalysed by arginine decarboxylase: R5H13_03885, speA (R5H13_08025), speA (R5H13_18010).
* Agmatine <=> Putrescine. Agmatine + H2O <=> Putrescine + Urea (R01157, EC 3.5.3.11). Catalysed by agmatinase: speB (R5H13_08020), R5H13_20270.
* Prephenate <=> 3-(4-Hydroxyphenyl)pyruvate. Prephenate + NAD+ <=> 3-(4-Hydroxyphenyl)pyruvate + CO2 + NADH + H+ (R01728, EC 1.3.1.12). Catalysed by chorismate mutase / prephenate dehydrogenase: tyrA.
* Isocitrate <=> 2-Oxoglutarate. Isocitrate + NAD+ <=> 2-Oxoglutarate + CO2 + NADH + H+ (R00709, EC 1.1.1.41). Catalysed by isocitrate dehydrogenase (NAD+): R5H13_21240.
* Isocitrate <=> Oxalosuccinate. Isocitrate + NADP+ <=> Oxalosuccinate + NADPH + H+ (R01899, EC 1.1.1.42). Catalysed by isocitrate dehydrogenase: R5H13_10330.
* Oxalosuccinate <=> 2-Oxoglutarate. Oxalosuccinate <=> 2-Oxoglutarate + CO2 (R00268, EC 1.1.1.42). Catalysed by isocitrate dehydrogenase: R5H13_10330.
* (S)-Malate <=> Fumarate. (S)-Malate <=> Fumarate + H2O (R01082, EC 4.2.1.2). Catalysed by fumarate hydratase, class I: R5H13_06750; fumarate hydratase, class II: R5H13_00190.
* D-Glucose 1-phosphate <=> alpha-D-Glucose 6-phosphate (R00959, EC 5.4.2.2). Catalysed by phosphoglucomutase: pgm (R5H13_09810).
* alpha-D-Glucose 6-phosphate <=> beta-D-Glucose 6-phosphate (R02739, EC 5.1.3.15, 5.3.1.9). Catalysed by glucose-6-phosphate 1-epimerase: R5H13_18420; glucose-6-phosphate isomerase: pgi (R5H13_07325).
* beta-D-Glucose 6-phosphate <=> D-Glucono-1,5-lactone 6-phosphate. beta-D-Glucose 6-phosphate + NADP+ <=> D-Glucono-1,5-lactone 6-phosphate + NADPH + H+ (R02736, EC 1.1.1.363, 1.1.1.49). Catalysed by glucose-6-phosphate 1-dehydrogenase: zwf (R5H13_07330).
* D-Glucono-1,5-lactone 6-phosphate <=> 6-Phospho-D-gluconate. D-Glucono-1,5-lactone 6-phosphate + H2O <=> 6-Phospho-D-gluconate (R02035, EC 3.1.1.31). Catalysed by 6-phosphogluconolactonase: pgl (R5H13_07335).
* 6-Phospho-D-gluconate <=> D-Ribulose 5-phosphate. 6-Phospho-D-gluconate + NADP+ <=> D-Ribulose 5-phosphate + CO2 + NADPH + H+ (R01528, EC 1.1.1.44). Catalysed by 6-phosphogluconate dehydrogenase: gndA (R5H13_08895).
* 6-Phospho-D-gluconate <=> D-Ribulose 5-phosphate. 6-Phospho-D-gluconate + NAD+ <=> D-Ribulose 5-phosphate + CO2 + NADH + H+ (R10221, EC 1.1.1.343). Catalysed by 6-phosphogluconate dehydrogenase: gndA.
* beta-D-Glucose 6-phosphate <=> D-Glucono-1,5-lactone 6-phosphate. beta-D-Glucose 6-phosphate + NAD+ <=> D-Glucono-1,5-lactone 6-phosphate + NADH + H+ (R10907, EC 1.1.1.363). Catalysed by glucose-6-phosphate 1-dehydrogenase: zwf.
* alpha-D-Glucose 6-phosphate <=> beta-D-Fructose 6-phosphate (R02740, EC 5.3.1.9). Catalysed by glucose-6-phosphate isomerase: pgi.
* alpha-D-Glucose 6-phosphate <=> D-Fructose 6-phosphate (R13199, EC 5.3.1.9). Catalysed by glucose-6-phosphate isomerase: pgi.
* D-Glucose 1-phosphate <=> D-Glucose 6-phosphate (R08639, EC 5.4.2.2). Catalysed by phosphoglucomutase: pgm.
* D-Glucose 6-phosphate <=> D-Glucose. ATP + D-Glucose <=> ADP + D-Glucose 6-phosphate (R00299, EC 2.7.1.2). Catalysed by glucokinase: glk (R5H13_07700); glucokinase: R5H13_18875.
* D-Glucono-1,5-lactone <=> D-Gluconic acid. D-Glucono-1,5-lactone + H2O <=> D-Gluconic acid (R01519, EC 3.1.1.17). Catalysed by gluconolactonase: R5H13_22265.
* D-Glucose 6-phosphate <=> D-Fructose 6-phosphate (R00771, EC 5.3.1.9). Catalysed by glucose-6-phosphate isomerase: pgi.
* 1D-myo-Inositol 3-phosphate <=> myo-Inositol. 1D-myo-Inositol 3-phosphate + H2O <=> myo-Inositol + Orthophosphate (R01187, EC 3.1.3.25). Catalysed by myo-inositol-1(or 4)-monophosphatase: suhB (R5H13_16000).
* Starch <=> D-Glucose 1-phosphate. Starch + Orthophosphate <=> Amylose + D-Glucose 1-phosphate (R02111, EC 2.4.1.1). Catalysed by glycogen phosphorylase: R5H13_20635; 4-alpha-glucanotransferase: malQ (R5H13_20620).
* Starch <=> Maltose + Dextrin. Starch <=> Dextrin + Maltose (R02112, EC 3.2.1.1). Catalysed by alpha-amylase: R5H13_24000.
* Maltodextrin <=> Maltose. Maltodextrin + H2O <=> Maltose (R11262, EC 3.2.1.1). Catalysed by alpha-amylase: R5H13_24000.
* alpha,alpha-Trehalose <=> D-Glucose. alpha,alpha-Trehalose + H2O <=> 2 D-Glucose (R00010, EC 3.2.1.28). Catalysed by alpha,alpha-trehalase: R5H13_11245.
* L-Homoserine <=> O-Succinyl-L-homoserine. Succinyl-CoA + L-Homoserine <=> CoA + O-Succinyl-L-homoserine (R01777, EC 2.3.1.46). Catalysed by homoserine O-acetyltransferase/O-succinyltransferase: R5H13_01200; homoserine O-succinyltransferase/O-acetyltransferase: metA (R5H13_05735).
* O-Succinyl-L-homoserine <=> Succinate + L-Cystathionine. O-Succinyl-L-homoserine + L-Cysteine <=> L-Cystathionine + Succinate (R03260, EC 2.5.1.48). Catalysed by cystathionine gamma-synthase: metB (R5H13_01765).
* Succinate <=> Succinyl-CoA. ATP + Succinate + CoA <=> ADP + Orthophosphate + Succinyl-CoA (R00405, EC 6.2.1.5). Catalysed by succinyl-CoA synthetase alpha subunit: sucD (R5H13_08700); succinyl-CoA synthetase beta subunit: sucC (R5H13_08695).
* Succinate <=> Fumarate. Quinone + Succinate <=> Hydroquinone + Fumarate (R02164, EC 1.3.5.1). Catalysed by succinate dehydrogenase flavoprotein subunit: sdhA (R5H13_08675); succinate dehydrogenase iron-sulfur subunit: R5H13_08680; succinate dehydrogenase cytochrome b subunit: sdhC (R5H13_08665); succinate dehydrogenase membrane anchor subunit: sdhD (R5H13_08670).
* L-Threonine <=> Glycine. L-Threonine <=> Glycine + Acetaldehyde (R00751, EC 4.1.2.48). Catalysed by threonine aldolase: ltaE (R5H13_19285).
* L-Threonine <=> 2-Oxobutanoate. L-Threonine <=> 2-Oxobutanoate + Ammonia (R00996, EC 4.3.1.19). Catalysed by threonine dehydratase: ilvA.
* Penicillin <=> 6-Aminopenicillanate. Penicillin + H2O <=> Carboxylate + 6-Aminopenicillanate (R02170, EC 3.5.1.11). Catalysed by penicillin G amidase: R5H13_00330, R5H13_00605, R5H13_19000, R5H13_23835.
* Fe-coproporphyrin III <=> Coproporphyrin III. Fe-coproporphyrin III + 2 H+ <=> Coproporphyrin III + Fe2+ (R11329, EC 4.99.1.9). Catalysed by protoporphyrin/coproporphyrin ferrochelatase: hemH.
* Aminofructose 6-phosphate <=> Iminoerythrose 4-phosphate. Aminofructose 6-phosphate + D-Ribose 5-phosphate <=> Iminoerythrose 4-phosphate + Sedoheptulose 7-phosphate (R06590, EC 2.2.1.1). Catalysed by transketolase: R5H13_13320, R5H13_13325, tkt.
* AMP <=> ADP. ATP + AMP <=> 2 ADP (R00127, EC 2.7.4.3). Catalysed by adenylate kinase: adk (R5H13_07725).
* IMP <=> 1-(5'-Phosphoribosyl)-5-formamido-4-imidazolecarboxamide. IMP + H2O <=> 1-(5'-Phosphoribosyl)-5-formamido-4-imidazolecarboxamide (R01127, EC 3.5.4.10). Catalysed by phosphoribosylaminoimidazolecarboxamide formyltransferase / IMP cyclohydrolase: purH (R5H13_16170).
* IMP <=> Xanthosine 5'-phosphate. IMP + NAD+ + H2O <=> Xanthosine 5'-phosphate + NADH + H+ (R01130, EC 1.1.1.205). Catalysed by IMP dehydrogenase: guaB (R5H13_15245).
* Xanthosine 5'-phosphate <=> Xanthosine. Xanthosine 5'-phosphate + H2O <=> Xanthosine + Orthophosphate (R02719, EC 3.1.3.5). Catalysed by 5'/3'-nucleotidase: surE (R5H13_03380); 5'-nucleotidase / UDP-sugar diphosphatase: ushA (R5H13_20335).
* Xanthosine <=> Xanthine. Xanthosine + Orthophosphate <=> Xanthine + alpha-D-Ribose 1-phosphate (R02297, EC 2.4.2.1). Catalysed by purine-nucleoside phosphorylase: deoD (R5H13_23280).
* L-Asparagine <=> L-Aspartate. ATP + L-Aspartate + Ammonia <=> AMP + Diphosphate + L-Asparagine (R00483, EC 6.3.1.1). Catalysed by aspartate--ammonia ligase: asnA (R5H13_16660).
* L-Asparagine <=> L-Aspartate. L-Asparagine + H2O <=> L-Aspartate + Ammonia (R00485, EC 3.5.1.1). Catalysed by L-asparaginase: ansA (R5H13_08900); L-asparaginase / beta-aspartyl-peptidase: R5H13_07365.
* Sulfate <=> Adenylyl sulfate. ATP + Sulfate <=> Diphosphate + Adenylyl sulfate (R00529, EC 2.7.7.4). Catalysed by sulfate adenylyltransferase subunit 1: cysN (R5H13_01550); sulfate adenylyltransferase subunit 2: cysD (R5H13_01555).
* L-Asparagine <=> L-Aspartate. ATP + L-Aspartate + L-Glutamine + H2O <=> AMP + Diphosphate + L-Asparagine + L-Glutamate (R00578, EC 6.3.5.4). Catalysed by asparagine synthase (glutamine-hydrolysing): R5H13_02685, asnB (R5H13_10285), asnB (R5H13_18435).
* N-Acetylornithine <=> L-Ornithine. N-Acetylornithine + H2O <=> Acetate + L-Ornithine (R00669, EC 3.5.1.16). Catalysed by acetylornithine deacetylase: argE (R5H13_16535).
* Ethanol <=> Acetaldehyde. Ethanol + NAD+ <=> Acetaldehyde + NADH + H+ (R00754, EC 1.1.1.1). Catalysed by alcohol dehydrogenase: R5H13_24270; S-(hydroxymethyl)glutathione dehydrogenase / alcohol dehydrogenase: R5H13_10880; alcohol dehydrogenase, propanol-preferring: adhP (R5H13_22820).
* 5-Phosphoribosylamine <=> 5-Phospho-alpha-D-ribose 1-diphosphate. 5-Phosphoribosylamine + Diphosphate + L-Glutamate <=> L-Glutamine + 5-Phospho-alpha-D-ribose 1-diphosphate + H2O (R01072, EC 2.4.2.14). Catalysed by amidophosphoribosyltransferase: purF (R5H13_06035).
* L-Leucine <=> 4-Methyl-2-oxopentanoate. L-Leucine + H2O + NAD+ <=> 4-Methyl-2-oxopentanoate + Ammonia + NADH + H+ (R01088, EC 1.4.1.9). Catalysed by leucine dehydrogenase: R5H13_06755.
* L-Leucine <=> 4-Methyl-2-oxopentanoate. L-Leucine + 2-Oxoglutarate <=> 4-Methyl-2-oxopentanoate + L-Glutamate (R01090, EC 2.6.1.42). Catalysed by branched-chain amino acid aminotransferase: R5H13_01305, R5H13_07830.
* Butanoyl-CoA <=> Crotonoyl-CoA. Butanoyl-CoA + NAD+ <=> Crotonoyl-CoA + NADH + H+ (R01171, EC 1.3.1.44). Catalysed by enoyl-[acyl-carrier protein] reductase / trans-2-enoyl-CoA reductase (NAD+): R5H13_14355.
* Butanoyl-CoA <=> Crotonoyl-CoA. Butanoyl-CoA + FAD <=> FADH2 + Crotonoyl-CoA (R01175, EC 1.3.3.6). Catalysed by acyl-CoA oxidase: R5H13_07815.
* beta-D-Glucose <=> beta-D-Glucose 6-phosphate. ATP + beta-D-Glucose <=> ADP + beta-D-Glucose 6-phosphate (R01600, EC 2.7.1.2). Catalysed by glucokinase: glk; glucokinase: R5H13_18875.
* Apo-[acyl-carrier protein] <=> Acyl-carrier protein. CoA + Apo-[acyl-carrier protein] <=> Adenosine 3',5'-bisphosphate + Acyl-carrier protein (R01625, EC 2.7.8.7). Catalysed by enterobactin synthetase component D / holo-[acyl-carrier protein] synthase: R5H13_01405.
* alpha-D-Glucose <=> alpha-D-Glucose 6-phosphate. ATP + alpha-D-Glucose <=> ADP + alpha-D-Glucose 6-phosphate (R01786, EC 2.7.1.2). Catalysed by glucokinase: glk; glucokinase: R5H13_18875.
* (S)-3-Hydroxybutanoyl-CoA <=> Acetoacetyl-CoA. (S)-3-Hydroxybutanoyl-CoA + NAD+ <=> Acetoacetyl-CoA + NADH + H+ (R01975, EC 1.1.1.35). Catalysed by 3-hydroxyacyl-CoA dehydrogenase / enoyl-CoA hydratase / 3-hydroxybutyryl-CoA epimerase: fadJ (R5H13_19740); 3-hydroxyacyl-CoA dehydrogenase / enoyl-CoA hydratase / 3-hydroxybutyryl-CoA epimerase / enoyl-CoA isomerase: fadB (R5H13_00050).
* N-Acetylornithine <=> N-Acetyl-L-glutamate 5-semialdehyde. N-Acetylornithine + 2-Oxoglutarate <=> N-Acetyl-L-glutamate 5-semialdehyde + L-Glutamate (R02283, EC 2.6.1.11). Catalysed by acetylornithine/N-succinyldiaminopimelate aminotransferase: R5H13_01860, R5H13_20600.
* Prunasin <=> Mandelonitrile. Prunasin + H2O <=> Mandelonitrile + D-Glucose (R02558, EC 3.2.1.21). Catalysed by beta-glucosidase: R5H13_19255; beta-glucosidase: R5H13_19265.
* Prunasin <=> Amygdalin. Prunasin + D-Glucose <=> Amygdalin + H2O (R02985, EC 3.2.1.21). Catalysed by beta-glucosidase: R5H13_19255; beta-glucosidase: R5H13_19265.
* (S)-3-Hydroxybutanoyl-CoA <=> Crotonoyl-CoA. (S)-3-Hydroxybutanoyl-CoA <=> Crotonoyl-CoA + H2O (R03026, EC 4.2.1.17). Catalysed by 3-hydroxyacyl-CoA dehydrogenase / enoyl-CoA hydratase / 3-hydroxybutyryl-CoA epimerase: fadJ; 3-hydroxyacyl-CoA dehydrogenase / enoyl-CoA hydratase / 3-hydroxybutyryl-CoA epimerase / enoyl-CoA isomerase: fadB.
* Links (S)-2-Methylbutanoyl-CoA and CoA. (S)-2-Methylbutanoyl-CoA + Enzyme N6-(dihydrolipoyl)lysine <=> CoA + [Dihydrolipoyllysine-residue (2-methylpropanoyl)transferase] S-(2-methylbutanoyl)dihydrolipoyllysine (R03174, EC 2.3.1.168). Catalysed by 2-oxoisovalerate dehydrogenase E2 component (dihydrolipoyl transacylase): R5H13_09790.
* 5-Phosphoribosylamine <=> 5'-Phosphoribosylglycinamide. ATP + 5-Phosphoribosylamine + Glycine <=> ADP + Orthophosphate + 5'-Phosphoribosylglycinamide (R04144, EC 6.3.4.13). Catalysed by phosphoribosylamine---glycine ligase: purD (R5H13_16180).
* 5'-Phosphoribosylglycinamide <=> 5'-Phosphoribosyl-N-formylglycinamide. 10-Formyltetrahydrofolate + 5'-Phosphoribosylglycinamide <=> Tetrahydrofolate + 5'-Phosphoribosyl-N-formylglycinamide (R04325, EC 2.1.2.2). Catalysed by phosphoribosylglycinamide formyltransferase 1: purN (R5H13_11195).
* 5'-Phosphoribosyl-N-formylglycinamide <=> 2-(Formamido)-N1-(5'-phosphoribosyl)acetamidine. ATP + 5'-Phosphoribosyl-N-formylglycinamide + L-Glutamine + H2O <=> ADP + Orthophosphate + 2-(Formamido)-N1-(5'-phosphoribosyl)acetamidine + L-Glutamate (R04463, EC 6.3.5.3). Catalysed by phosphoribosylformylglycinamidine synthase: purL (R5H13_15415).
* 2-(Formamido)-N1-(5'-phosphoribosyl)acetamidine <=> Aminoimidazole ribotide. ATP + 2-(Formamido)-N1-(5'-phosphoribosyl)acetamidine <=> ADP + Orthophosphate + Aminoimidazole ribotide (R04208, EC 6.3.3.1). Catalysed by phosphoribosylformylglycinamidine cyclo-ligase: purM (R5H13_11190).
* Aminoimidazole ribotide <=> 5-Carboxyamino-1-(5-phospho-D-ribosyl)imidazole. ATP + Aminoimidazole ribotide + HCO3- <=> ADP + Orthophosphate + 5-Carboxyamino-1-(5-phospho-D-ribosyl)imidazole (R07404, EC 6.3.4.18). Catalysed by 5-(carboxyamino)imidazole ribonucleotide synthase: R5H13_09405.
* 5-Carboxyamino-1-(5-phospho-D-ribosyl)imidazole <=> 1-(5-Phospho-D-ribosyl)-5-amino-4-imidazolecarboxylate (R07405, EC 5.4.99.18). Catalysed by 5-(carboxyamino)imidazole ribonucleotide mutase: purE (R5H13_09400).
* 1-(5-Phospho-D-ribosyl)-5-amino-4-imidazolecarboxylate <=> 1-(5'-Phosphoribosyl)-5-amino-4-(N-succinocarboxamide)-imidazole. ATP + 1-(5-Phospho-D-ribosyl)-5-amino-4-imidazolecarboxylate + L-Aspartate <=> ADP + Orthophosphate + 1-(5'-Phosphoribosyl)-5-amino-4-(N-succinocarboxamide)-imidazole (R04591, EC 6.3.2.6). Catalysed by phosphoribosylaminoimidazole-succinocarboxamide synthase: R5H13_16585.
* 1-(5'-Phosphoribosyl)-5-amino-4-(N-succinocarboxamide)-imidazole <=> 1-(5'-Phosphoribosyl)-5-amino-4-imidazolecarboxamide. 1-(5'-Phosphoribosyl)-5-amino-4-(N-succinocarboxamide)-imidazole <=> Fumarate + 1-(5'-Phosphoribosyl)-5-amino-4-imidazolecarboxamide (R04559, EC 4.3.2.2). Catalysed by adenylosuccinate lyase: purB (R5H13_10350).
* 1-(5'-Phosphoribosyl)-5-amino-4-imidazolecarboxamide <=> 1-(5'-Phosphoribosyl)-5-formamido-4-imidazolecarboxamide. 10-Formyltetrahydrofolate + 1-(5'-Phosphoribosyl)-5-amino-4-imidazolecarboxamide <=> Tetrahydrofolate + 1-(5'-Phosphoribosyl)-5-formamido-4-imidazolecarboxamide (R04560, EC 2.1.2.3). Catalysed by phosphoribosylaminoimidazolecarboxamide formyltransferase / IMP cyclohydrolase: purH.
* 5'-Phosphoribosylglycinamide <=> 5'-Phosphoribosyl-N-formylglycinamide. Formate + ATP + 5'-Phosphoribosylglycinamide <=> ADP + Orthophosphate + 5'-Phosphoribosyl-N-formylglycinamide (R06974, EC 6.3.1.21). Catalysed by phosphoribosylglycinamide formyltransferase 2: purT (R5H13_17900).
* (2S,3S)-3-Hydroxy-2-methylbutanoyl-CoA <=> 2-Methylacetoacetyl-CoA. (2S,3S)-3-Hydroxy-2-methylbutanoyl-CoA + NAD+ <=> 2-Methylacetoacetyl-CoA + NADH + H+ (R04203, EC 1.1.1.35). Catalysed by 3-hydroxyacyl-CoA dehydrogenase / enoyl-CoA hydratase / 3-hydroxybutyryl-CoA epimerase: fadJ; 3-hydroxyacyl-CoA dehydrogenase / enoyl-CoA hydratase / 3-hydroxybutyryl-CoA epimerase / enoyl-CoA isomerase: fadB.
* (2S,3S)-3-Hydroxy-2-methylbutanoyl-CoA <=> 2-Methylbut-2-enoyl-CoA. (2S,3S)-3-Hydroxy-2-methylbutanoyl-CoA <=> 2-Methylbut-2-enoyl-CoA + H2O (R04204, EC 4.2.1.17). Catalysed by 3-hydroxyacyl-CoA dehydrogenase / enoyl-CoA hydratase / 3-hydroxybutyryl-CoA epimerase: fadJ; 3-hydroxyacyl-CoA dehydrogenase / enoyl-CoA hydratase / 3-hydroxybutyryl-CoA epimerase / enoyl-CoA isomerase: fadB.
* 2-Octaprenyl-6-methoxy-1,4-benzoquinone <=> 2-Octaprenyl-3-methyl-6-methoxy-1,4-benzoquinone. 2-Octaprenyl-6-methoxy-1,4-benzoquinone + S-Adenosyl-L-methionine <=> 2-Octaprenyl-3-methyl-6-methoxy-1,4-benzoquinone + S-Adenosyl-L-homocysteine (R04990). Catalysed by demethylmenaquinone methyltransferase / 2-methoxy-6-polyprenyl-1,4-benzoquinol methylase: ubiE.
* 2-Octaprenyl-3-methyl-5-hydroxy-6-methoxy-1,4-benzoquinone <=> Ubiquinone-8. 2-Octaprenyl-3-methyl-5-hydroxy-6-methoxy-1,4-benzoquinone + S-Adenosyl-L-methionine <=> Ubiquinone-8 + S-Adenosyl-L-homocysteine (R05614, EC 2.1.1.64). Catalysed by 2-polyprenyl-6-hydroxyphenyl methylase / 3-demethylubiquinone-9 3-methyltransferase: ubiG.
* 3,5-Dihydroxy-phenylglycine <=> 3,5-Dihydroxyphenylglyoxylate. 3,5-Dihydroxy-phenylglycine + 2-Oxoglutarate <=> 3,5-Dihydroxyphenylglyoxylate + L-Glutamate (R06634, EC 2.6.1.103). Catalysed by (S)-3,5-dihydroxyphenylglycine transaminase: R5H13_00580.
* UDP-glucose <=> D-Glucose 1-phosphate. UTP + D-Glucose 1-phosphate <=> Diphosphate + UDP-glucose (R00289, EC 2.7.7.9). Catalysed by UTP--glucose-1-phosphate uridylyltransferase: galU (R5H13_02870), galU (R5H13_06220).
* D-Fructose <=> D-Fructose 6-phosphate. ATP + D-Fructose <=> ADP + D-Fructose 6-phosphate (R00760, EC 2.7.1.4). Catalysed by fructokinase: R5H13_20090, R5H13_21360.
* Sucrose <=> D-Fructose. Sucrose + H2O <=> D-Fructose + D-Glucose (R00801, EC 3.2.1.20). Catalysed by alpha-glucosidase: R5H13_00670, R5H13_07665.
* (S)-3-Methyl-2-oxopentanoic acid + Enzyme N6-(lipoyl)lysine <=> [Dihydrolipoyllysine-residue (2-methylpropanoyl)transferase] S-(2-methylbutanoyl)dihydrolipoyllysine + CO2 (R04225, EC 1.2.4.4). Catalysed by 2-oxoisovalerate dehydrogenase E1 component subunit alpha: R5H13_09800; 2-oxoisovalerate dehydrogenase E1 component subunit beta: R5H13_09795.
* Enzyme N6-(dihydrolipoyl)lysine + NAD+ <=> Enzyme N6-(lipoyl)lysine + NADH + H+ (R07618, EC 1.8.1.4). Catalysed by dihydrolipoyl dehydrogenase: lpdA, R5H13_21980.

[Other genes on the map]
* glpE (R5H13_15345): thiosulfate sulfurtransferase GlpE [K02439; EC 2.8.1.1]
* plsX (R5H13_10835): phosphate acyltransferase PlsX [K03621; EC 2.3.1.274]
* R5H13_09765: carbon-nitrogen hydrolase [K12251; EC 3.5.1.53]
* gntD (R5H13_00650): guanitoxin biosynthesis L-enduracididine beta-hydroxylase GntD [K20157; EC 1.14.11.40]

[Modules complete in this genome]
* Valine/isoleucine biosynthesis, pyruvate => valine / 2-oxobutanoate => isoleucine (M00019)
* Cysteine biosynthesis, serine => cysteine (M00021)
* Shikimate pathway, phosphoenolpyruvate + erythrose-4P => chorismate (M00022)
* Tryptophan biosynthesis, chorismate => tryptophan (M00023)
* Riboflavin biosynthesis, plants and bacteria, GTP => riboflavin/FMN/FAD (M00125)
* Histidine biosynthesis, PRPP => histidine (M00026)
* Glyoxylate cycle (M00012)
* Ubiquinone biosynthesis, prokaryotes, chorismate (+ polyprenyl-PP) => ubiquinol (M00117)
* Threonine biosynthesis, aspartate => homoserine => threonine (M00018)
* Heme biosynthesis, plants and bacteria, glutamate => heme (M00121)
* Leucine biosynthesis, 2-oxoisovalerate => 2-oxoisocaproate (M00432)
* Siroheme biosynthesis, glutamyl-tRNA => siroheme (M00846)
